A KEGG organism pathway
Organism: Aspergillus flavus (Eukaryotes > Fungi > Ascomycetes > Eurotiomycetes) (part 9 of 11)
The steps and any description are KEGG's general ones. This genome's genes are matched to them by orthology.

Further reactions:
  D-Glucuronolactone <=> D-Glucarate. D-Glucuronolactone + NAD+ + 2 H2O <=> D-Glucarate + NADH + H+ (R02957, EC 1.2.1.3). Catalysed by aldehyde dehydrogenase (NAD+): AFLA_004822, AFLA_005543, AFLA_006811, AFLA_007042, AFLA_010943.
  L-Xylulose <=> L-Arabitol. L-Arabitol + NAD+ <=> L-Xylulose + NADH + H+ (R01903, EC 1.1.1.12). Catalysed by L-arabinitol 4-dehydrogenase: AFLA_003906, AFLA_006694, AFLA_010795.
  L-Arabitol <=> L-Arabinose. L-Arabitol + NAD+ <=> L-Arabinose + NADH + H+ (R01758, EC 1.1.1.-). Catalysed by L-arabinose reductase: AFLA_007092, AFLA_011335.
  O-Succinyl-L-homoserine <=> 2-Oxobutanoate. O-Succinyl-L-homoserine + H2O <=> 2-Oxobutanoate + Succinate + Ammonia (R00999, EC 2.5.1.48). Catalysed by cystathionine gamma-synthase: AFLA_000556, AFLA_009359, AFLA_010632.
  O-Succinyl-L-homoserine <=> L-Homocysteine. O-Succinyl-L-homoserine + Hydrogen sulfide <=> L-Homocysteine + Succinate (R01288, EC 2.5.1.48). Catalysed by cystathionine gamma-synthase: AFLA_000556, AFLA_009359, AFLA_010632.
  Indole-3-acetaldehyde <=> Indole-3-acetate. Indole-3-acetaldehyde + NAD+ + H2O <=> Indole-3-acetate + NADH + H+ (R02678, EC 1.2.1.3). Catalysed by aldehyde dehydrogenase (NAD+): AFLA_004822, AFLA_005543, AFLA_006811, AFLA_007042, AFLA_010943.
  L-Tryptophan <=> Indolepyruvate. L-Tryptophan + H2O + Oxygen <=> Indolepyruvate + Ammonia + Hydrogen peroxide (R00677, EC 1.4.3.2). Catalysed by L-amino-acid oxidase: AFLA_012229, AFLA_014128.
  (Indol-3-yl)acetamide <=> Indole-3-acetate. (Indol-3-yl)acetamide + H2O <=> Indole-3-acetate + Ammonia (R03096, EC 3.5.1.4). Catalysed by amidase: AFLA_000158, AFLA_001564, AFLA_003506, AFLA_004524, AFLA_007753, AFLA_010290, AFLA_011382, AFLA_011473, AFLA_012435, AFLA_012946.
  3-Indoleacetonitrile <=> Indole-3-acetate. 3-Indoleacetonitrile + 2 H2O <=> Indole-3-acetate + Ammonia (R03093, EC 3.5.5.1). Catalysed by nitrilase: AFLA_001219, AFLA_010081, AFLA_010278, AFLA_011398.
  L-Formylkynurenine <=> Formylanthranilate. L-Formylkynurenine + H2O <=> Formylanthranilate + L-Alanine (R03936, EC 3.7.1.3). Catalysed by kynureninase: AFLA_000426, AFLA_008003.
  Anthranilate <=> L-Kynurenine. L-Kynurenine + H2O <=> Anthranilate + L-Alanine (R00987, EC 3.7.1.3). Catalysed by kynureninase: AFLA_000426, AFLA_008003.
  L-Kynurenine <=> 4-(2-Aminophenyl)-2,4-dioxobutanoate. L-Kynurenine + 2-Oxoglutarate <=> 4-(2-Aminophenyl)-2,4-dioxobutanoate + L-Glutamate (R01956, EC 2.6.1.7). Catalysed by kynurenine aminotransferase: AFLA_000567.
  3-Hydroxyanthranilate <=> Cinnavalininate. 2 3-Hydroxyanthranilate + 4 Oxygen <=> Cinnavalininate + 2 Superoxide + 2 Hydrogen peroxide + 2 H+ (R02670, EC 1.11.1.21, 1.11.1.6). Catalysed by catalase: AFLA_001311, AFLA_004656, AFLA_007934, AFLA_009284, AFLA_009861, AFLA_010273; catalase-peroxidase: AFLA_014221.
  Nicotinate D-ribonucleotide <=> Nicotinate. Nicotinate D-ribonucleotide + Diphosphate + ADP + Orthophosphate <=> Nicotinate + 5-Phospho-alpha-D-ribose 1-diphosphate + ATP + H2O + H+ (R01724, EC 6.3.4.21). Catalysed by nicotinate phosphoribosyltransferase: AFLA_009047.
  Nicotinate D-ribonucleotide <=> Deamino-NAD+. Deamino-NAD+ + H2O <=> AMP + Nicotinate D-ribonucleotide (R03004, EC 3.6.1.22). Catalysed by NAD+ diphosphatase: AFLA_011968.
  Nicotinate D-ribonucleotide <=> Nicotinate D-ribonucleoside. Nicotinate D-ribonucleotide + H2O <=> Nicotinate D-ribonucleoside + Orthophosphate (R03346, EC 3.1.3.-). Catalysed by IMP and pyridine-specific 5'-nucleotidase: AFLA_000289; pyrimidine and pyridine-specific 5'-nucleotidase: AFLA_005964.
  Nicotinate D-ribonucleoside <=> Nicotinate. Nicotinate D-ribonucleoside + Orthophosphate <=> Nicotinate + alpha-D-Ribose 1-phosphate + H+ (R02295, EC 2.4.2.1). Catalysed by purine-nucleoside phosphorylase: AFLA_004492.
  Nicotinate D-ribonucleoside <=> Nicotinate. Nicotinate D-ribonucleoside + H2O <=> Nicotinate + D-Ribose (R10046, EC 3.2.2.3). Catalysed by uridine nucleosidase: AFLA_010964.
  Nicotinate D-ribonucleotide <=> Nicotinate D-ribonucleoside. Nicotinate D-ribonucleotide + ADP <=> Nicotinate D-ribonucleoside + ATP (R03347, EC 2.7.1.173). Catalysed by nicotinamide/nicotinate riboside kinase: AFLA_000537.
  NAD+ <=> NADP+. ATP + NAD+ <=> ADP + NADP+ (R00104, EC 2.7.1.23). Catalysed by NAD+ kinase: AFLA_004936.
  NAD+ <=> Nicotinamide. NAD+ + Histone N6-acetyl-L-lysine + H2O <=> Nicotinamide + Histone-L-lysine + O-Acetyl-ADP-ribose + H+ (R10633, EC 2.3.1.286). Catalysed by NAD-dependent protein deacetylase SIR2: AFLA_000671, AFLA_003073, AFLA_008853, AFLA_012842; NAD-dependent protein deacetylase/lipoamidase sirtuin 4: AFLA_012047; NAD-dependent protein deacetylase sirtuin 5: AFLA_012732.
  NAD+ <=> Nicotinamide. NAD+ + Protein N6-acetyl-L-lysine + H2O <=> Nicotinamide + Protein lysine + O-Acetyl-ADP-ribose + H+ (R10634, EC 2.3.1.286). Catalysed by NAD-dependent protein deacetylase SIR2: AFLA_000671, AFLA_003073, AFLA_008853, AFLA_012842; NAD-dependent protein deacetylase/lipoamidase sirtuin 4: AFLA_012047; NAD-dependent protein deacetylase sirtuin 5: AFLA_012732.
  NAD+ <=> NADP+. NADPH + NAD+ + H+ <=> NADP+ + NADH + H+ (R13176, EC 7.1.1.1). Catalysed by proton-translocating NAD(P)+ transhydrogenase: AFLA_011898.
  dGDP <=> dGTP. dGTP + Pyruvate <=> dGDP + Phosphoenolpyruvate (R01858, EC 2.7.1.40). Catalysed by pyruvate kinase: AFLA_004385.
  dGDP <=> dGMP. ATP + dGMP <=> ADP + dGDP (R02090, EC 2.7.4.8). Catalysed by guanylate kinase: AFLA_004474.
  dCDP <=> dCMP. ATP + dCMP <=> ADP + dCDP (R01665, EC 2.7.4.14). Catalysed by UMP-CMP kinase: AFLA_005469, AFLA_012001.
  Links Enzyme N6-(lipoyl)lysine + 4-Methyl-2-oxopentanoate and [Dihydrolipoyllysine-residue (2-methylpropanoyl)transferase] S-(3-methylbutanoyl)dihydrolipoyllysine. 4-Methyl-2-oxopentanoate + Enzyme N6-(lipoyl)lysine <=> [Dihydrolipoyllysine-residue (2-methylpropanoyl)transferase] S-(3-methylbutanoyl)dihydrolipoyllysine + CO2 (R01702, EC 1.2.4.4). Catalysed by 2-oxoisovalerate dehydrogenase E1 component subunit alpha: AFLA_012679; 2-oxoisovalerate dehydrogenase E1 component subunit beta: AFLA_006698.
  1,4-beta-D-Mannan <=> D-Mannose. 1,4-beta-D-Mannan + (n-1) H2O <=> n D-Mannose (R01332, EC 3.2.1.78). Catalysed by mannan endo-1,4-beta-mannosidase: AFLA_007417; mannan endo-1,4-beta-mannosidase: AFLA_008923, AFLA_013662.
  Formate <=> CO2. Formate + NAD+ <=> H+ + CO2 + NADH (R00519, EC 1.17.1.9). Catalysed by formate dehydrogenase: AFLA_004535, AFLA_014064.
  Formate <=> Oxalate. Oxalate <=> Formate + CO2 (R00522, EC 4.1.1.2). Catalysed by oxalate decarboxylase: AFLA_014119.
  Oxalate <=> Oxalyl-CoA. ATP + Oxalate + CoA <=> AMP + Diphosphate + Oxalyl-CoA (R01558, EC 6.2.1.8). Catalysed by oxalate---CoA ligase: AFLA_007252.
  Nitric oxide <=> Nitrous oxide. 2 Nitric oxide + NADH + H+ <=> Nitrous oxide + NAD+ + H2O (R02492, EC 1.7.1.14). Catalysed by fungal nitric oxide reductase: AFLA_011427.
  Nitric oxide <=> Nitrous oxide. 2 Nitric oxide + NADPH + H+ <=> Nitrous oxide + NADP+ + H2O (R09446, EC 1.7.1.14). Catalysed by fungal nitric oxide reductase: AFLA_011427.
  Nitric oxide <=> Nitrous oxide. Nitric oxide + Azide <=> Nitrous oxide + Nitrogen (R09808, EC 1.7.1.14). Catalysed by fungal nitric oxide reductase: AFLA_011427.
  Nitric oxide <=> Nitrous oxide. Nitric oxide + Ammonia <=> Nitrous oxide + H2O (R09809, EC 1.7.1.14). Catalysed by fungal nitric oxide reductase: AFLA_011427.
  4-Guanidinobutanamide <=> 4-Guanidinobutanoate. 4-Guanidinobutanamide + H2O <=> 4-Guanidinobutanoate + Ammonia (R03180, EC 3.5.1.4). Catalysed by amidase: AFLA_000158, AFLA_001564, AFLA_003506, AFLA_004524, AFLA_007753, AFLA_010290, AFLA_011382, AFLA_011473, AFLA_012435, AFLA_012946.
  D-Arginine <=> 5-Guanidino-2-oxopentanoate. D-Arginine + H2O + Oxygen <=> 5-Guanidino-2-oxopentanoate + Ammonia + Hydrogen peroxide (R02923, EC 1.4.3.3). Catalysed by D-amino-acid oxidase: AFLA_002618, AFLA_005580, AFLA_009800.
  Indole <=> L-Tryptophan. L-Serine + Indole <=> L-Tryptophan + H2O (R00674, EC 4.2.1.20). Catalysed by tryptophan synthase beta chain: AFLA_013787.
  Pyridoxal phosphate <=> Pyridoxamine phosphate. Pyridoxamine phosphate + H2O + Oxygen <=> Pyridoxal phosphate + Ammonia + Hydrogen peroxide (R00277, EC 1.4.3.5). Catalysed by pyridoxamine 5'-phosphate oxidase: AFLA_013953.
  Pyridoxamine phosphate <=> Pyridoxamine. ATP + Pyridoxamine <=> ADP + Pyridoxamine phosphate (R02493, EC 2.7.1.35). Catalysed by pyridoxine kinase: AFLA_003593.
  D-Gluconic acid <=> D-Glucono-1,5-lactone. D-Glucono-1,5-lactone + H2O <=> D-Gluconic acid (R01519, EC 3.1.1.17). Catalysed by gluconolactonase: AFLA_005012, AFLA_005150, AFLA_009212.
  D-Glucono-1,5-lactone <=> beta-D-Glucose. beta-D-Glucose + Oxygen <=> D-Glucono-1,5-lactone + Hydrogen peroxide (R01522, EC 1.1.3.4). Catalysed by glucose oxidase: AFLA_002264.
  D-Gluconic acid <=> 6-Phospho-D-gluconate. ATP + D-Gluconic acid <=> ADP + 6-Phospho-D-gluconate (R01737, EC 2.7.1.12). Catalysed by gluconokinase: AFLA_000664.
  2-Dehydro-3-deoxy-D-gluconate <=> (4S)-4,6-Dihydroxy-2,5-dioxohexanoate. 2-Dehydro-3-deoxy-D-gluconate + NAD+ <=> (4S)-4,6-Dihydroxy-2,5-dioxohexanoate + NADH + H+ (R01542, EC 1.1.1.127). Catalysed by 2-dehydro-3-deoxy-D-gluconate 5-dehydrogenase: AFLA_001412, AFLA_007766.
  O-Phospho-L-serine <=> L-Cysteine. O-Phospho-L-serine + Hydrogen sulfide <=> L-Cysteine + Orthophosphate (R07274, EC 2.5.1.47). Catalysed by cysteine synthase: AFLA_003434, AFLA_011722.
  Thiamine <=> 5-(2-Hydroxyethyl)-4-methylthiazole + 4-Amino-5-hydroxymethyl-2-methylpyrimidine. Thiamine + H2O <=> 4-Amino-5-hydroxymethyl-2-methylpyrimidine + 5-(2-Hydroxyethyl)-4-methylthiazole + H+ (R02133, EC 3.5.99.2). Catalysed by hydroxymethylpyrimidine/phosphomethylpyrimidine kinase / thiaminase: AFLA_007954.
  4-Amino-5-aminomethyl-2-methylpyrimidine <=> 4-Amino-5-hydroxymethyl-2-methylpyrimidine. 4-Amino-5-aminomethyl-2-methylpyrimidine + H2O <=> 4-Amino-5-hydroxymethyl-2-methylpyrimidine + Ammonia (R09993, EC 3.5.99.2). Catalysed by hydroxymethylpyrimidine/phosphomethylpyrimidine kinase / thiaminase: AFLA_007954.
  Tryptamine <=> Indole-3-acetaldehyde. Tryptamine + H2O + Oxygen <=> Indole-3-acetaldehyde + Ammonia + Hydrogen peroxide (R02173, EC 1.4.3.4). Catalysed by monoamine oxidase: AFLA_007087, AFLA_009892, AFLA_013402.
  Androstenedione <=> 5alpha-Androstane-3,17-dione. 5alpha-Androstane-3,17-dione + NADP+ <=> Androstenedione + NADPH + H+ (R10242, EC 1.3.1.22). Catalysed by 3-oxo-5-alpha-steroid 4-dehydrogenase 3 / polyprenol reductase: AFLA_010960.
  Estrone <=> Estradiol-17beta. Estradiol-17beta + NAD+ <=> Estrone + NADH + H+ (R02352, EC 1.1.1.62). Catalysed by 17beta-estradiol 17-dehydrogenase / very-long-chain 3-oxoacyl-CoA reductase: AFLA_005788.
  Estriol <=> 16alpha-Hydroxyestrone. Estriol + NAD+ <=> 16alpha-Hydroxyestrone + NADH + H+ (R04681, EC 1.1.1.62). Catalysed by 17beta-estradiol 17-dehydrogenase / very-long-chain 3-oxoacyl-CoA reductase: AFLA_005788.
  Estriol <=> 16alpha-Hydroxyestrone. Estriol + NADP+ <=> 16alpha-Hydroxyestrone + NADPH + H+ (R04682, EC 1.1.1.62). Catalysed by 17beta-estradiol 17-dehydrogenase / very-long-chain 3-oxoacyl-CoA reductase: AFLA_005788.
  Estrone <=> Estradiol-17beta. Estradiol-17beta + NADP+ <=> Estrone + NADPH + H+ (R02353, EC 1.1.1.62). Catalysed by 17beta-estradiol 17-dehydrogenase / very-long-chain 3-oxoacyl-CoA reductase: AFLA_005788.
  dTMP <=> dTDP. dTDP + H2O <=> dTMP + Orthophosphate (R02092, EC 3.6.1.5). Catalysed by Golgi apyrase: AFLA_005534.
  dTDP <=> dTTP. dTTP + H2O <=> dTDP + Orthophosphate (R02095, EC 3.6.1.5). Catalysed by Golgi apyrase: AFLA_005534.
  dTTP <=> dTMP. dTTP + H2O <=> dTMP + Diphosphate (R11323, EC 3.6.1.-). Catalysed by nucleoside triphosphate pyrophosphatase: AFLA_003976.
  Thymidine <=> dTMP. dTMP + H2O <=> Thymidine + Orthophosphate (R01569, EC 3.1.3.89). Catalysed by 5'-deoxynucleotidase: AFLA_005803.
  8-Amino-7-oxononanoate <=> 7,8-Diaminononanoate. Spermidine + 8-Amino-7-oxononanoate <=> N-(3-Aminopropyl)-4-aminobutanal + 7,8-Diaminononanoate (R13517, EC 2.6.1.127). Catalysed by bifunctional dethiobiotin synthetase / spermidine---8-amino-7-oxononanoate transaminase: AFLA_010783.
  7,8-Diaminononanoate <=> 8-Amino-7-(carboxyamino)nonanoate. 7,8-Diaminononanoate + CO2 <=> 8-Amino-7-(carboxyamino)nonanoate (R12933, EC 6.3.3.3). Catalysed by bifunctional dethiobiotin synthetase / spermidine---8-amino-7-oxononanoate transaminase: AFLA_010783.
  Biotin <=> Biotinyl-5'-AMP. ATP + Biotin <=> Diphosphate + Biotinyl-5'-AMP (R01074, EC 6.3.4.10, 6.3.4.11, 6.3.4.15, 6.3.4.9). Catalysed by biotin---protein ligase: AFLA_008108.
  Biotinyl-5'-AMP <=> Holo-[carboxylase]. Biotinyl-5'-AMP + Apo-[carboxylase] <=> AMP + Holo-[carboxylase] (R05145, EC 6.3.4.10, 6.3.4.11, 6.3.4.15, 6.3.4.9). Catalysed by biotin---protein ligase: AFLA_008108.
  (S)-Ureidoglycine <=> (S)-Ureidoglycolate. (S)-Ureidoglycine + H2O <=> (S)-Ureidoglycolate + Ammonia (R05554, EC 3.5.3.26). Catalysed by (S)-ureidoglycine aminohydrolase: AFLA_006273.
  (S)-Ureidoglycolate <=> Urea. (S)-Ureidoglycolate <=> Glyoxylate + Urea (R00776, EC 4.3.2.3). Catalysed by ureidoglycolate lyase: AFLA_003508.
  Urea <=> HCO3-. Urea + 2 H2O <=> HCO3- + 2 Ammonia (R13420, EC 3.5.1.5). Catalysed by urease: AFLA_000796.
  HCO3- <=> CO2. HCO3- + H+ <=> CO2 + H2O (R10092, EC 4.2.1.1). Catalysed by carbonic anhydrase: AFLA_000573.
  ADP-glucose <=> D-Glucose 1-phosphate. ADP-glucose + H2O <=> AMP + D-Glucose 1-phosphate (R00951, EC 3.6.1.21). Catalysed by ADP-sugar diphosphatase: AFLA_005262.
  Starch <=> alpha-D-Glucose. Starch + H2O <=> D-Glucose + Starch (R01790, EC 3.2.1.3). Catalysed by glucoamylase: AFLA_001365, AFLA_014248.
  Starch <=> Dextrin. Starch <=> Dextrin + Maltose (R02112, EC 3.2.1.1). Catalysed by alpha-amylase: AFLA_000185, AFLA_000186, AFLA_000459, AFLA_004015, AFLA_009483.
  Maltodextrin <=> Maltose. Maltodextrin + H2O <=> Maltose (R11262, EC 3.2.1.1). Catalysed by alpha-amylase: AFLA_000185, AFLA_000186, AFLA_000459, AFLA_004015, AFLA_009483.
  Maltose <=> D-Glucose. Maltose + H2O <=> 2 D-Glucose (R00028, EC 3.2.1.20). Catalysed by alpha-glucosidase: AFLA_000460, AFLA_003911, AFLA_008959, AFLA_010483.
  4a-Hydroxytetrahydrobiopterin <=> Dihydrobiopterin. 4a-Hydroxytetrahydrobiopterin <=> Dihydrobiopterin + H2O (R04734, EC 4.2.1.96). Catalysed by 4a-hydroxytetrahydrobiopterin dehydratase: AFLA_001116, AFLA_005917.
  Tetrahydrobiopterin <=> 7,8-Dihydrobiopterin. Tetrahydrobiopterin + NADP+ <=> 7,8-Dihydrobiopterin + NADPH + H+ (R11765, EC 1.5.1.3). Catalysed by dihydrofolate reductase: AFLA_008199.
  Naringenin <=> Naringenin 7-O-beta-D-glucoside. Naringenin 7-O-beta-D-glucoside + H2O <=> Naringenin + beta-D-Glucose (R13081, EC 3.2.1.21). Catalysed by beta-glucosidase: AFLA_000171, AFLA_001849, AFLA_004748, AFLA_004778, AFLA_005358, AFLA_006181, AFLA_008611, AFLA_008903, AFLA_010816, AFLA_011002, AFLA_011405, AFLA_011447, AFLA_012483, AFLA_012667, AFLA_013391, AFLA_013570.
  Tyramine <=> 4-Hydroxyphenylacetaldehyde. Tyramine + H2O + Oxygen <=> 4-Hydroxyphenylacetaldehyde + Ammonia + Hydrogen peroxide (R02382, EC 1.4.3.21, 1.4.3.4). Catalysed by monoamine oxidase: AFLA_007087, AFLA_009892, AFLA_013402; primary-amine oxidase: AFLA_001334, AFLA_002882, AFLA_004810, AFLA_005015, AFLA_005352, AFLA_007592, AFLA_012182, AFLA_013131.
  Very-long-chain acyl-CoA <=> Very-long-chain trans-2,3-dehydroacyl-CoA. Very-long-chain acyl-CoA + NADP+ <=> Very-long-chain trans-2,3-dehydroacyl-CoA + NADPH + H+ (R10828, EC 1.3.1.93). Catalysed by very-long-chain enoyl-CoA reductase: AFLA_000527, AFLA_012367.
  1,3-Diaminopropane <=> 3-Aminopropanal. 1,3-Diaminopropane + Oxygen + H2O <=> 3-Aminopropanal + Ammonia + Hydrogen peroxide (R03139, EC 1.4.3.21). Catalysed by primary-amine oxidase: AFLA_001334, AFLA_002882, AFLA_004810, AFLA_005015, AFLA_005352, AFLA_007592, AFLA_012182, AFLA_013131.
  (S)-4-Hydroxymandelonitrile <=> Dhurrin. Dhurrin + H2O <=> (S)-4-Hydroxymandelonitrile + beta-D-Glucose (R10035, EC 3.2.1.21). Catalysed by beta-glucosidase: AFLA_001192, AFLA_009857; beta-glucosidase: AFLA_000171, AFLA_001849, AFLA_004748, AFLA_004778, AFLA_005358, AFLA_006181, AFLA_008611, AFLA_008903, AFLA_010816, AFLA_011002, AFLA_011405, AFLA_011447, AFLA_012483, AFLA_012667, AFLA_013391, AFLA_013570.
  Sphinganine <=> Sphinganine 1-phosphate. ATP + Sphinganine <=> ADP + Sphinganine 1-phosphate (R02976, EC 2.7.1.91). Catalysed by sphingosine kinase: AFLA_008793.
  Sphinganine 1-phosphate <=> Ethanolamine phosphate. Sphinganine 1-phosphate <=> Ethanolamine phosphate + Hexadecanal (R02464, EC 4.1.2.27). Catalysed by sphinganine-1-phosphate aldolase: AFLA_000503, AFLA_014220.
  Sphinganine <=> Dihydroceramide. Dihydroceramide + H2O <=> Fatty acid + Sphinganine (R06518, EC 3.5.1.23). Catalysed by dihydroceramidase: AFLA_010928, AFLA_013836; neutral ceramidase: AFLA_012562.
  Dihydroceramide <=> Phytoceramide. Dihydroceramide + 2 Ferrocytochrome b5 + Oxygen + 2 H+ <=> Phytoceramide + 2 Ferricytochrome b5 + H2O (R06526, EC 1.14.18.5). Catalysed by sphinganine C4-monooxygenase: AFLA_003820.
  Sphinganine <=> Sphinganine 1-phosphate. Sphinganine 1-phosphate + H2O <=> Sphinganine + Orthophosphate (R06520, EC 3.1.3.4, 3.1.3.-). Catalysed by dihydrosphingosine 1-phosphate phosphatase: AFLA_009831.
  Sphinganine <=> Phytosphingosine. Sphinganine + 2 Ferrocytochrome b5 + Oxygen + 2 H+ <=> Phytosphingosine + 2 Ferricytochrome b5 + H2O (R06525, EC 1.14.18.5). Catalysed by sphinganine C4-monooxygenase: AFLA_003820.
  Phytosphingosine <=> Phytoceramide. C26-CoA + Phytosphingosine <=> CoA + Phytoceramide (R06527, EC 2.3.1.297). Catalysed by very-long-chain ceramide synthase: AFLA_006606, AFLA_007319.
  Phytosphingosine <=> Phytoceramide. Phytoceramide + H2O <=> Fatty acid + Phytosphingosine (R06528, EC 3.5.1.23). Catalysed by neutral ceramidase: AFLA_012562.
  Sphingomyelin <=> Ceramide 1-phosphate. Sphingomyelin + H2O <=> Choline + Ceramide 1-phosphate (R02542, EC 3.1.4.41). Catalysed by sphingomyelin phosphodiesterase D: AFLA_000843, AFLA_011778.
  N-Acylsphingosine <=> Sphingomyelin. Sphingomyelin + H2O <=> N-Acylsphingosine + Choline phosphate (R02541, EC 3.1.4.12). Catalysed by sphingomyelin phosphodiesterase: AFLA_007273; sphingomyelin phosphodiesterase 2: AFLA_001604.
  Reduced FMN <=> Prenylated FMNH2. Dimethylallyl phosphate + Reduced FMN <=> Prenylated FMNH2 + Orthophosphate (R11225, EC 2.5.1.129). Catalysed by flavin prenyltransferase: AFLA_001268, AFLA_008429.
  Formaldehyde <=> S-(Hydroxymethyl)glutathione. Glutathione + Formaldehyde <=> S-(Hydroxymethyl)glutathione (R06982, EC 4.4.1.22). Catalysed by S-(hydroxymethyl)glutathione synthase: AFLA_005034.
  S-(Hydroxymethyl)glutathione <=> S-Formylglutathione. S-(Hydroxymethyl)glutathione + NAD+ <=> S-Formylglutathione + NADH + H+ (R06983, EC 1.1.1.284). Catalysed by S-(hydroxymethyl)glutathione dehydrogenase / alcohol dehydrogenase: AFLA_002771, AFLA_004882, AFLA_005033.
  S-Formylglutathione <=> Formate. S-Formylglutathione + H2O <=> Formate + Glutathione (R00527, EC 3.1.2.12). Catalysed by S-formylglutathione hydrolase: AFLA_003065.
  Molybdoenzyme molybdenum cofactor <=> Thio-molybdenum cofactor. Molybdoenzyme molybdenum cofactor + L-Cysteine + Reduced acceptor + H+ <=> Thio-molybdenum cofactor + L-Alanine + H2O + Acceptor (R11583, EC 2.8.1.9). Catalysed by molybdenum cofactor sulfurtransferase: AFLA_006978.
  Dopamine <=> 3,4-Dihydroxyphenylacetaldehyde. Dopamine + H2O + Oxygen <=> 3,4-Dihydroxyphenylacetaldehyde + Ammonia + Hydrogen peroxide (R04300, EC 1.4.3.21, 1.4.3.4). Catalysed by monoamine oxidase: AFLA_007087, AFLA_009892, AFLA_013402; primary-amine oxidase: AFLA_001334, AFLA_002882, AFLA_004810, AFLA_005015, AFLA_005352, AFLA_007592, AFLA_012182, AFLA_013131.
  Dopamine <=> 3-Methoxytyramine. S-Adenosyl-L-methionine + Dopamine <=> S-Adenosyl-L-homocysteine + 3-Methoxytyramine (R04301, EC 2.1.1.6). Catalysed by catechol O-methyltransferase: AFLA_002146, AFLA_002179, AFLA_004788, AFLA_005515.
  3-Methoxytyramine <=> 3-Methoxy-4-hydroxyphenylacetaldehyde. 3-Methoxytyramine + H2O + Oxygen <=> 3-Methoxy-4-hydroxyphenylacetaldehyde + Hydrogen peroxide + Ammonia (R04890, EC 1.4.3.4). Catalysed by monoamine oxidase: AFLA_007087, AFLA_009892, AFLA_013402.
  Homovanillate <=> 3,4-Dihydroxyphenylacetate. S-Adenosyl-L-methionine + 3,4-Dihydroxyphenylacetate <=> S-Adenosyl-L-homocysteine + Homovanillate (R03304, EC 2.1.1.6). Catalysed by catechol O-methyltransferase: AFLA_002146, AFLA_002179, AFLA_004788, AFLA_005515.
  5-Oxoproline <=> L-Glutamate. ATP + 5-Oxoproline + 2 H2O <=> ADP + Orthophosphate + L-Glutamate (R00251, EC 3.5.2.9). Catalysed by 5-oxoprolinase (ATP-hydrolysing): AFLA_002793, AFLA_003777, AFLA_013087, AFLA_013114.
  Propanoate <=> Propanoyl-CoA. ATP + Propanoate + CoA <=> AMP + Diphosphate + Propanoyl-CoA (R00925, EC 6.2.1.1, 6.2.1.17). Catalysed by acetyl-CoA synthetase: AFLA_000557; propionyl-CoA synthetase: AFLA_008310.
  Propanoate <=> Propanoyl phosphate. ATP + Propanoate <=> ADP + Propanoyl phosphate (R01353, EC 2.7.2.1). Catalysed by acetate kinase: AFLA_001062.
  D-Tagatose 6-phosphate <=> D-Tagatose 1,6-bisphosphate. D-Tagatose 6-phosphate + ATP <=> D-Tagatose 1,6-bisphosphate + ADP (R03236, EC 2.7.1.11). Catalysed by 6-phosphofructokinase 1: AFLA_000288, AFLA_013924.
  D-Tagatose 6-phosphate <=> D-Tagatose 1,6-bisphosphate. CTP + D-Tagatose 6-phosphate <=> CDP + D-Tagatose 1,6-bisphosphate (R03237, EC 2.7.1.11). Catalysed by 6-phosphofructokinase 1: AFLA_000288, AFLA_013924.
  D-Tagatose 6-phosphate <=> D-Tagatose 1,6-bisphosphate. UTP + D-Tagatose 6-phosphate <=> UDP + D-Tagatose 1,6-bisphosphate (R03238, EC 2.7.1.11). Catalysed by 6-phosphofructokinase 1: AFLA_000288, AFLA_013924.
  D-Tagatose 6-phosphate <=> D-Tagatose 1,6-bisphosphate. ITP + D-Tagatose 6-phosphate <=> IDP + D-Tagatose 1,6-bisphosphate (R03239, EC 2.7.1.11). Catalysed by 6-phosphofructokinase 1: AFLA_000288, AFLA_013924.
  myo-Inositol 4-phosphate <=> myo-Inositol. myo-Inositol 4-phosphate + H2O <=> myo-Inositol + Orthophosphate (R01186, EC 3.1.3.25). Catalysed by myo-inositol-1(or 4)-monophosphatase: AFLA_008749, AFLA_009123.
  D-myo-Inositol 1,4,5-trisphosphate <=> 1D-myo-Inositol 1,4,5,6-tetrakisphosphate. ATP + D-myo-Inositol 1,4,5-trisphosphate <=> ADP + 1D-myo-Inositol 1,4,5,6-tetrakisphosphate (R05800, EC 2.7.1.151). Catalysed by inositol-polyphosphate multikinase: AFLA_005605.
  1D-myo-Inositol 1,4,5,6-tetrakisphosphate <=> 1D-myo-Inositol 1,3,4,5,6-pentakisphosphate. ATP + 1D-myo-Inositol 1,4,5,6-tetrakisphosphate <=> ADP + 1D-myo-Inositol 1,3,4,5,6-pentakisphosphate (R05801, EC 2.7.1.151). Catalysed by inositol-polyphosphate multikinase: AFLA_005605.
  Glycerone <=> Glycerol. Glycerol + NADP+ <=> Glycerone + NADPH + H+ (R01039, EC 1.1.1.156). Catalysed by glycerol 2-dehydrogenase (NADP+): AFLA_013869.
  4-Aminobutyraldehyde <=> 4-Aminobutanoate. 4-Aminobutyraldehyde + NADP+ + H2O <=> 4-Aminobutanoate + NADPH + H+ (R01986, EC 1.2.1.3). Catalysed by aldehyde dehydrogenase (NAD+): AFLA_004822, AFLA_005543, AFLA_006811, AFLA_007042, AFLA_010943.
  4-Aminobutyraldehyde <=> 4-Aminobutanoate. 4-Aminobutyraldehyde + NAD+ + H2O <=> 4-Aminobutanoate + NADH + H+ (R02549, EC 1.2.1.3). Catalysed by aldehyde dehydrogenase (NAD+): AFLA_004822, AFLA_005543, AFLA_006811, AFLA_007042, AFLA_010943.
  N-Methylputrescine <=> 1-Methylpyrrolinium. N-Methylputrescine + Oxygen + H+ <=> 1-Methylpyrrolinium + Hydrogen peroxide + Ammonia (R04027, EC 1.4.3.21). Catalysed by primary-amine oxidase: AFLA_001334, AFLA_002882, AFLA_004810, AFLA_005015, AFLA_005352, AFLA_007592, AFLA_012182, AFLA_013131.
  Spermidine <=> 1,3-Diaminopropane + 4-Aminobutyraldehyde. Spermidine + Oxygen + H2O <=> 1,3-Diaminopropane + 4-Aminobutyraldehyde + Hydrogen peroxide (R01914, EC 1.5.3.14). Catalysed by polyamine oxidase: AFLA_003276, AFLA_010823, AFLA_013821.
  5-Hydroxy-L-tryptophan <=> 5-Hydroxy-N-formylkynurenine. 5-Hydroxy-L-tryptophan + Oxygen <=> 5-Hydroxy-N-formylkynurenine (R02702, EC 1.13.11.52). Catalysed by indoleamine 2,3-dioxygenase: AFLA_000425, AFLA_009061, AFLA_010029.
  L-Noradrenaline <=> 3,4-Dihydroxymandelaldehyde. L-Noradrenaline + H2O + Oxygen <=> 3,4-Dihydroxymandelaldehyde + Ammonia + Hydrogen peroxide (R02532, EC 1.4.3.4). Catalysed by monoamine oxidase: AFLA_007087, AFLA_009892, AFLA_013402.
  3,4-Dihydroxymandelaldehyde <=> L-Adrenaline. L-Adrenaline + H2O + Oxygen <=> 3,4-Dihydroxymandelaldehyde + Methylamine + Hydrogen peroxide (R02919, EC 1.4.3.4). Catalysed by monoamine oxidase: AFLA_007087, AFLA_009892, AFLA_013402.
  L-Adrenaline <=> L-Metanephrine. S-Adenosyl-L-methionine + L-Adrenaline <=> S-Adenosyl-L-homocysteine + L-Metanephrine (R02920, EC 2.1.1.6). Catalysed by catechol O-methyltransferase: AFLA_002146, AFLA_002179, AFLA_004788, AFLA_005515.
  L-Metanephrine <=> 3-Methoxy-4-hydroxyphenylglycolaldehyde. L-Metanephrine + H2O + Oxygen <=> 3-Methoxy-4-hydroxyphenylglycolaldehyde + Hydrogen peroxide + Methylamine (R04894, EC 1.4.3.4). Catalysed by monoamine oxidase: AFLA_007087, AFLA_009892, AFLA_013402.
  3,4-Dihydroxymandelaldehyde <=> 3,4-Dihydroxyphenylethyleneglycol. 3,4-Dihydroxyphenylethyleneglycol + NAD+ <=> 3,4-Dihydroxymandelaldehyde + NADH + H+ (R04880, EC 1.1.1.1). Catalysed by S-(hydroxymethyl)glutathione dehydrogenase / alcohol dehydrogenase: AFLA_002771, AFLA_004882, AFLA_005033; alcohol dehydrogenase, propanol-preferring: AFLA_000271, AFLA_001429, AFLA_002090, AFLA_002908, AFLA_005724, AFLA_010735, AFLA_012379, AFLA_013332, AFLA_014098.
  3,4-Dihydroxyphenylethyleneglycol <=> 3-Methoxy-4-hydroxyphenylethyleneglycol. S-Adenosyl-L-methionine + 3,4-Dihydroxyphenylethyleneglycol <=> S-Adenosyl-L-homocysteine + 3-Methoxy-4-hydroxyphenylethyleneglycol (R04881, EC 2.1.1.6). Catalysed by catechol O-methyltransferase: AFLA_002146, AFLA_002179, AFLA_004788, AFLA_005515.
  3,4-Dihydroxymandelate <=> 3-Methoxy-4-hydroxymandelate. S-Adenosyl-L-methionine + 3,4-Dihydroxymandelate <=> S-Adenosyl-L-homocysteine + 3-Methoxy-4-hydroxymandelate (R04887, EC 2.1.1.6). Catalysed by catechol O-methyltransferase: AFLA_002146, AFLA_002179, AFLA_004788, AFLA_005515.
  L-Noradrenaline <=> L-Normetanephrine. S-Adenosyl-L-methionine + L-Noradrenaline <=> S-Adenosyl-L-homocysteine + L-Normetanephrine (R02534, EC 2.1.1.6). Catalysed by catechol O-methyltransferase: AFLA_002146, AFLA_002179, AFLA_004788, AFLA_005515.
  L-Normetanephrine <=> 3-Methoxy-4-hydroxyphenylglycolaldehyde. L-Normetanephrine + H2O + Oxygen <=> 3-Methoxy-4-hydroxyphenylglycolaldehyde + Ammonia + Hydrogen peroxide (R04893, EC 1.4.3.4). Catalysed by monoamine oxidase: AFLA_007087, AFLA_009892, AFLA_013402.
  Creatinine <=> N-Methylhydantoin. Creatinine + H2O <=> N-Methylhydantoin + Ammonia (R02922, EC 3.5.4.21). Catalysed by cytosine/creatinine deaminase: AFLA_000884.
  L-Glutamate 5-semialdehyde <=> L-Glutamate. L-Glutamate 5-semialdehyde + NAD+ + H2O <=> L-Glutamate + NADH + H+ (R00245, EC 1.2.1.88). Catalysed by 1-pyrroline-5-carboxylate dehydrogenase: AFLA_002327, AFLA_002814, AFLA_012672, AFLA_012908.
  3'-Phosphoadenylyl sulfate <=> Adenylyl sulfate. 3'-Phosphoadenylyl sulfate + H2O <=> Adenylyl sulfate + Orthophosphate (R00508, EC 3.1.3.7). Catalysed by 3'(2'), 5'-bisphosphate nucleotidase: AFLA_008297, AFLA_012716, AFLA_012949.
  D-Galactose <=> D-Galactonate. D-Galactose + Oxygen + H2O <=> D-Galactonate + Hydrogen peroxide (R01098, EC 1.1.3.9). Catalysed by galactose oxidase: AFLA_002754, AFLA_007379.
  Arabinan <=> L-Arabinose. Arabinan + H2O <=> Arabinan + L-Arabinose (R01762, EC 3.2.1.55). Catalysed by alpha-L-arabinofuranosidase: AFLA_002015, AFLA_008941, AFLA_009189, AFLA_009930; non-reducing end alpha-L-arabinofuranosidase: AFLA_006351.
  Lactose <=> alpha-D-Glucose + D-Galactose. Lactose + H2O <=> alpha-D-Glucose + D-Galactose (R01678, EC 3.2.1.23). Catalysed by beta-galactosidase: AFLA_002104.
  Raffinose <=> Sucrose. Raffinose + H2O <=> D-Galactose + Sucrose (R01103, EC 3.2.1.22). Catalysed by alpha-galactosidase: AFLA_000374, AFLA_003000, AFLA_006516, AFLA_007422, AFLA_014177.

The pathway described above: Metabolic pathways - Aspergillus flavus
KEGG pathway afv01100
